Pathway: Biosynthesis of various other secondary metabolites - Pseudomonas brassicacearum DF41
KEGG pathway pbc00997
Organism: Pseudomonas brassicacearum DF41 (Prokaryotes > Bacteria > other Gammaproteobacteria > Pseudomonas)
The steps and any description are KEGG's general ones. This genome's genes are matched to them by orthology.
Class: Metabolism > Biosynthesis of other secondary metabolites

[Reactions]
* N6-Hydroxy-L-lysine => N6-Acetyl-N6-hydroxy-L-lysine. Acetyl-CoA + N6-Hydroxy-L-lysine <=> CoA + N6-Acetyl-N6-hydroxy-L-lysine (R03168, EC 2.3.1.102). Catalysed by acetyl CoA:N6-hydroxylysine acetyl transferase: CD58_09230.
* 2-[(2-Aminoethylcarbamoyl)methyl]-2-hydroxybutanedioate => 2-[(L-Alanin-3-ylcarbamoyl)methyl]-3-(2-aminoethylcarbamoyl)-2-hydroxypropanoate. ATP + 2-[(2-Aminoethylcarbamoyl)methyl]-2-hydroxybutanedioate + L-2,3-Diaminopropanoate <=> AMP + Diphosphate + 2-[(L-Alanin-3-ylcarbamoyl)methyl]-3-(2-aminoethylcarbamoyl)-2-hydroxypropanoate (R12311, EC 6.3.2.55). Catalysed by 2-[(L-alanin-3-ylcarbamoyl)methyl]-3-(2-aminoethylcarbamoyl)-2-hydroxypropanoate/diaminobutyryl-citryl-ethanolamine synthase: CD58_14505.
* 2-[(L-Alanin-3-ylcarbamoyl)methyl]-3-(2-aminoethylcarbamoyl)-2-hydroxypropanoate => Staphyloferrin B. ATP + 2-[(L-Alanin-3-ylcarbamoyl)methyl]-3-(2-aminoethylcarbamoyl)-2-hydroxypropanoate + 2-Oxoglutarate <=> AMP + Diphosphate + Staphyloferrin B (R12312, EC 6.3.2.56). Catalysed by staphyloferrin B/achromobactin synthase: CD58_14515.
